A KEGG organism pathway
Organism: Sinorhizobium meliloti 1021 (Prokaryotes > Bacteria > Alphaproteobacteria > Sinorhizobium)
The steps and any description are KEGG's general ones. This genome's genes are matched to them by orthology.

[Reaction sequence 1]
(1) Nitrate <=> Nitrite. Nitrite + Acceptor + H2O <=> Nitrate + Reduced acceptor (R00798, EC 1.7.99.-). Catalysed by assimilatory nitrate reductase catalytic subunit: narB (SM_b20986); nitrate reductase (cytochrome): napA (SMa1236); nitrate reductase (cytochrome), electron transfer subunit: napB (SMa1233).
Alternative to step 1: Nitrate => Nitrite. 2 Ferrocytochrome + Nitrate <=> 2 Ferricytochrome + Nitrite + H2O (R03071, EC 1.9.6.1). Catalysed by nitrate reductase (cytochrome): napA.
(2) Nitrite => Nitric oxide. Nitric oxide + H2O + Ferricytochrome c <=> Nitrite + Ferrocytochrome c + H+ (R00783, EC 1.7.2.1). Catalysed by nitrite reductase (NO-forming): nirK (SMa1250). Alternatively: Nitric oxide + H2O + Oxidized azurin <=> Nitrite + Reduced azurin + H+ (R00785, EC 1.7.2.1). Catalysed by nitrite reductase (NO-forming): nirK.
(3) Nitric oxide => Nitrous oxide. 2 Nitric oxide + 2 Ferrocytochrome c + 2 H+ <=> Nitrous oxide + 2 Ferricytochrome c + H2O (R00294, EC 1.7.2.5). Catalysed by nitric oxide reductase subunit C: norC (SMa1276); nitric oxide reductase subunit B: norB (SMa1273).
(4) Nitrous oxide => Nitrogen. Nitrogen + 2 Ferricytochrome c + H2O <=> Nitrous oxide + 2 Ferrocytochrome c + 2 H+ (R02804, EC 1.7.2.4). Catalysed by nitrous-oxide reductase: nosZ (SMa1182).

[Reaction sequence 2]
(1) Nitrate <=> Nitrite. Reaction R00798 (narB, napA, napB), as in step 1 of reaction sequence 1.
(2) Nitrite => Ammonia. Ammonia + 3 NAD+ + 2 H2O <=> Nitrite + 3 NADH + 3 H+ (R00787, EC 1.7.1.4). Catalysed by nitrite reductase [NAD(P)H] small subunit: nirD (SM_b20985); nitrite reductase [NAD(P)H] large subunit: nirB (SM_b20984). Alternatively: Ammonia + 3 NADP+ + 2 H2O <=> Nitrite + 3 NADPH + 3 H+ (R00789, EC 1.7.1.4). Catalysed by nitrite reductase [NAD(P)H] small subunit: nirD; nitrite reductase [NAD(P)H] large subunit: nirB.

[Further reactions]
Nitrogen => Ammonia. 16 ATP + Nitrogen + 8 Reduced ferredoxin + 8 H+ + 16 H2O <=> 16 Orthophosphate + 16 ADP + 8 Oxidized ferredoxin + 2 Ammonia + Hydrogen (R05185, EC 1.18.6.1). Catalysed by nitrogenase molybdenum-iron protein alpha chain: nifD (SMa0827); nitrogenase iron protein NifH: nifH (SMa0825); nitrogenase molybdenum-iron protein beta chain: nifK (SMa0829).
Carbamoyl phosphate => Carbamate. ATP + Carbamate <=> ADP + Carbamoyl phosphate (R01395, EC 2.7.2.2). Catalysed by carbamate kinase: arcC (SMa0697).
Ammonia => L-Glutamine. ATP + L-Glutamate + Ammonia <=> ADP + Orthophosphate + L-Glutamine (R00253, EC 6.3.1.2). Catalysed by glutamine synthetase: glnII (SM_b20745), SMc00762, glnA (SMc00948), SMc01594, puuA (SMc01973), SMc02352, glnT (SMc02613).
L-Glutamate <=> Ammonia. L-Glutamate + NAD+ + H2O <=> 2-Oxoglutarate + Ammonia + NADH + H+ (R00243, EC 1.4.1.2). Catalysed by glutamate dehydrogenase: SMc04085.
L-Glutamate <=> Ammonia. L-Glutamate + NADP+ + H2O <=> 2-Oxoglutarate + Ammonia + NADPH + H+ (R00248, EC 1.4.1.13, 1.4.1.4). Catalysed by glutamate dehydrogenase (NADP+): gdhA (SMa0228); glutamate synthase (NADPH) large chain: gltB (SMc04028); glutamate synthase (NADPH) small chain: gltD (SMc04026).
L-Glutamine => L-Glutamate. 2 L-Glutamate + NADP+ <=> L-Glutamine + 2-Oxoglutarate + NADPH + H+ (R00114, EC 1.4.1.13). Catalysed by glutamate synthase (NADPH) large chain: gltB; glutamate synthase (NADPH) small chain: gltD.
CO2 => HCO3-. HCO3- + H+ <=> CO2 + H2O (R10092, EC 4.2.1.1). Catalysed by carbonic anhydrase: cynT (SMc04083); carbonic anhydrase: cah (SMa0045); carbonic anhydrase: SMc04241.
2-Nitropropane => Nitrite. Ethylnitronate + Oxygen + Reduced FMN <=> Acetaldehyde + Nitrite + FMN + H2O (R00025, EC 1.13.12.16). Catalysed by nitronate monooxygenase: SMc02150.

[Other genes on the map]
SM_b20436: probable nitrate transporter [K02575]
nrtA (SMa0585): Nitrate transporter, periplasmic nitrate binding protein [K15576]
nrtB (SMa0583): Nitrate transporter, permease [K15577]
nrtC (SMa0581): Nitrate transporter, ATP binding protein [K15578; EC 7.3.2.4]

Name of this pathway: Nitrogen metabolism - Sinorhizobium meliloti 1021
KEGG pathway sme00910
Class: Metabolism > Energy metabolism

[Modules complete in this genome]
Denitrification, nitrate => nitrogen (M00529)
Assimilatory nitrate reduction, nitrate => ammonia (M00531)
Nitrogen fixation, nitrogen => ammonia (M00175)
